One subsystem of Eggerthella_lenta_DSM15644 (turnbaughlab/2022_Elenta_metabolicReconstructions), a genome-scale metabolic model of Eggerthella lenta: 21 reactions and 22 genes.

reaction | equation | compartment | EC | gene rule | PMID
5-Formyltetrahydrofolate:L-glutamate N-formiminotransferase | 5-formyltetrahydrofolate(2-) + L-glutamate ⇌ H+ + N-Formyl-L-glutamate + 5,6,7,8-Tetrahydrofolate | cytosol | - | Eggerthella_lenta_DSM15644.CDS.1501_CDS or Eggerthella_lenta_DSM15644.CDS.1501 | -
TetrahydrofolateL-glutamate gamma-ligase (ADP-forming) | ATP + L-glutamate + 5,6,7,8-Tetrahydrofolate → ADP + H+ + phosphate + Tetrahydrofolyl-[Glu](2) | cytosol | 6.3.2.17 | (Eggerthella_lenta_DSM15644.CDS.1144_CDS or Eggerthella_lenta_DSM15644.CDS.1144) and (Eggerthella_lenta_DSM15644.CDS.1144_CDS or Eggerthella_lenta_DSM15644.CDS.1144) | -
Formate-Tetrahydrofolate Ligase | ATP + Formate + 5,6,7,8-Tetrahydrofolate → 10-Formyltetrahydrofolate + ADP + phosphate | cytosol | - | Eggerthella_lenta_DSM15644.CDS.2266 or Eggerthella_lenta_DSM15644.CDS.2266_CDS | -
Folylpolyglutamate Synthetase (10Fthf) | 10-Formyltetrahydrofolate + ATP + 4 L-glutamate → 10-formyltetrahydrofolate-[Glu](5) + ADP + 3 H2O + H+ + phosphate | cytosol | - | (Eggerthella_lenta_DSM15644.CDS.1144_CDS or Eggerthella_lenta_DSM15644.CDS.1144) and (Eggerthella_lenta_DSM15644.CDS.1144_CDS or Eggerthella_lenta_DSM15644.CDS.1144) | -
Methenyltetrahydrofolate Cyclohydrolase | H2O + 5,10-Methenyltetrahydrofolate ⇌ 10-Formyltetrahydrofolate + H+ | cytosol | 1.5.1.15, 3.5.4.9 | (Eggerthella_lenta_DSM15644.CDS.2266_CDS or Eggerthella_lenta_DSM15644.CDS.2266) or ((Eggerthella_lenta_DSM15644.CDS.2270_CDS or Eggerthella_lenta_DSM15644.CDS.2270) and (Eggerthella_lenta_DSM15644.CDS.2270_CDS or Eggerthella_lenta_DSM15644.CDS.2270)) | -
Glutamate formiminotransferase (EC 2.1.2.5) @ Glutamate formyltransferase | 5-Formiminotetrahydrofolate + L-glutamate ⇌ N-Formimidoyl-L-glutamate + H+ + 5,6,7,8-Tetrahydrofolate | cytosol | - | Eggerthella_lenta_DSM15644.CDS.1501 or Eggerthella_lenta_DSM15644.CDS.1501_CDS | -
Glycine Cleavage System | Glycine + NAD+ + 5,6,7,8-Tetrahydrofolate → CO2 + 5,10-Methylenetetrahydrofolate + NADH + Ammonium | cytosol | 1.4.4.2, 1.8.1.4, 2.1.2.10 | Eggerthella_lenta_DSM15644.CDS.2730_CDS or Eggerthella_lenta_DSM15644.CDS.2730 | -
Methylenetetrahydrofolate Dehydrogenase (NADP) | 5,10-Methylenetetrahydrofolate + NADP+ ⇌ 5,10-Methenyltetrahydrofolate + NADPH | cytosol | 1.5.1.5 | (Eggerthella_lenta_DSM15644.CDS.2270_CDS or Eggerthella_lenta_DSM15644.CDS.2270) and (Eggerthella_lenta_DSM15644.CDS.2270_CDS or Eggerthella_lenta_DSM15644.CDS.2270) | -
aminomethyltransferase | 5-formyltetrahydrofolate(2-) + H+ ⇌ H2O + 5,10-Methenyltetrahydrofolate | cytosol | - | Eggerthella_lenta_DSM15644.CDS.2730 or Eggerthella_lenta_DSM15644.CDS.2730_CDS | -
Formiminotetrahydrofolate Cyclodeaminase (Ec 4.3.1.4) | 5-Formiminotetrahydrofolate + 2 H+ ⇌ 5,10-Methenyltetrahydrofolate + Ammonium | cytosol | - | Eggerthella_lenta_DSM15644.CDS.2269_CDS or Eggerthella_lenta_DSM15644.CDS.2269 | -
rxn03005 | N2-Formyl-N1-(5-phospho-D-ribosyl)glycinamide + 2 H+ + 5,6,7,8-Tetrahydrofolate ⇌ N1-(5-Phospho-D-ribosyl)glycinamide + H2O + 5,10-Methenyltetrahydrofolate | cytosol | - | Eggerthella_lenta_DSM15644.CDS.2730_CDS or Eggerthella_lenta_DSM15644.CDS.2730 | -
Meso-diaminopimelate D-dehydrogenase | meso-2,6-Diaminoheptanedioate + H2O + NADP+ ⇌ H+ + L-2-Amino-6-oxopimelate + NADPH + Ammonium | cytosol | - | Eggerthella_lenta_DSM15644.CDS.703_CDS or Eggerthella_lenta_DSM15644.CDS.703 | -
dihydropteroate synthase | 2-Amino-4-hydroxy-6-hydroxymethyl-7,8-dihydropteridine + 4-Aminobenzoate → Dihydropteroate + H2O | cytosol | - | Eggerthella_lenta_DSM15644.CDS.2233_CDS or Eggerthella_lenta_DSM15644.CDS.2233 | -
dihydrofolate synthase | ATP + Dihydropteroate + L-glutamate → ADP + 7,8-Dihydrofolate + H+ + phosphate | cytosol | 6.3.2.12, 6.3.2.17 | (Eggerthella_lenta_DSM15644.CDS.1144_CDS or Eggerthella_lenta_DSM15644.CDS.1144) and (Eggerthella_lenta_DSM15644.CDS.1144_CDS or Eggerthella_lenta_DSM15644.CDS.1144) | -
dihydropteroate synthase | 2-Amino-4-hydroxy-6-hydroxymethyl-7,8-dihydropteridine diphosphate + 4-Aminobenzoate → Dihydropteroate + Diphosphate | cytosol | 2.5.1.15 | Eggerthella_lenta_DSM15644.CDS.2233 or Eggerthella_lenta_DSM15644.CDS.2233_CDS | -
tetrahydrofolate NADP oxidoreductase, reversed | Folate + H+ + 2 NADPH → 2 NADP+ + 5,6,7,8-Tetrahydrofolate | cytosol | - | - | -
5-Formethyltetrahydrofolate Cyclo-Ligase | 5-formyltetrahydrofolate(2-) + ATP → ADP + 5,10-Methenyltetrahydrofolate + phosphate | cytosol | 6.3.3.2 | Eggerthella_lenta_DSM15644.CDS.2281_CDS or Eggerthella_lenta_DSM15644.CDS.2281 | -
GTP 7, 8-8, 9-Dihydrolase | GTP + H2O → Formamidopyrimidine nucleoside triphosphate | cytosol | 3.5.4.16 | (Eggerthella_lenta_DSM15644.CDS.3091_CDS or Eggerthella_lenta_DSM15644.CDS.3091) or (Eggerthella_lenta_DSM15644.CDS.455_CDS or Eggerthella_lenta_DSM15644.CDS.455) | -
Formamidopyrimidine Nucleoside Triphosphate 7, 8-8, 9-Dihydrolase | Formamidopyrimidine nucleoside triphosphate + H2O → 2,5-Diaminopyrimidine nucleoside triphosphate + Formate + H+ | cytosol | 3.5.4.16 | (Eggerthella_lenta_DSM15644.CDS.3091_CDS or Eggerthella_lenta_DSM15644.CDS.3091) or (Eggerthella_lenta_DSM15644.CDS.455_CDS or Eggerthella_lenta_DSM15644.CDS.455) | -
GTP 7, 8-8, 9-Dihydrolase | 2,5-Diaminopyrimidine nucleoside triphosphate → 2,5-Diamino-6-(5-triphosphoryl-3,4-trihydroxy-2-oxopentyl)- amino-4-oxopyrimidine | cytosol | 3.5.4.16 | (Eggerthella_lenta_DSM15644.CDS.3091_CDS or Eggerthella_lenta_DSM15644.CDS.3091) or (Eggerthella_lenta_DSM15644.CDS.455 or Eggerthella_lenta_DSM15644.CDS.455_CDS) | -
2-Amino-4-Hydroxy-6- (Erythro-1, 2, 3-Trihydroxypropyl) Dihydropteridine Triphosphate 7, 8-8, 9-Dihydrolase | 7,8-dihydroneopterin 3-triphosphate(4-) + H2O → 2,5-Diamino-6-(5-triphosphoryl-3,4-trihydroxy-2-oxopentyl)- amino-4-oxopyrimidine | cytosol | 3.5.4.16 | (Eggerthella_lenta_DSM15644.CDS.3091_CDS or Eggerthella_lenta_DSM15644.CDS.3091) or (Eggerthella_lenta_DSM15644.CDS.455_CDS or Eggerthella_lenta_DSM15644.CDS.455) | -

Subsystem: Folate metabolism